De Novo Triacylglycerol Biosynthesis TG(i-24:0/i-12:0/i-12:0) (SMP0104498, PW105538)

Organism: Mus musculus
Category: Metabolic

Description:
A triglyceride (TG, triacylglycerol, TAG, or triacylglyceride) is an ester derived from glycerol and three fatty acids. Triglycerides are the main constituents of body fat in humans and other animals, as well as vegetable fat. They are also present in the blood to enable the bidirectional transference of adipose fat and blood glucose from the liver, and are a major component of human skin oils (Wikipedia). De novo biosynthesis of triglycerides is also known as the phosphatidic acid pathway, and it is mainly associated with the liver and adipose tissue. All membrane-localized enzymes are coloured dark green in the image. First, dihydroxyacetone phosphate (or glycerone phosphate) from glycolysis is used by the cytosolic enzyme glycerol-3-phosphate dehydrogenase [NAD(+)] to synthesize sn-glycerol 3-phosphate. Second, the mitochondrial outer membrane enzyme glycerol-3-phosphate acyltransferase esterifies an acyl-group to the sn-1 position of sn-glycerol 3-phosphate to form 1-acyl-sn-glycerol 3-phosphate (lysophosphatidic acid or LPA). The next three steps are localized to the endoplasmic reticulum membrane. The enzyme 1-acyl-sn-glycerol-3-phosphate acyltransferase converts LPA into phosphatidic acid (1,2-diacyl-sn-glycerol 3-phosphate) by esterifying an acyl-group to the sn-2 position of the glycerol backbone. Next, magnesium-dependent phosphatidate phosphatase catalyzes the conversion of phosphatidic acid into diacylglycerol. Last, the enzyme diacylglycerol O-acyltransferase synthesizes triacylglycerol from diacylglycerol and a fatty acyl-CoA.

Reactions:
1. NADH + Dihydroxyacetone phosphate + Hydrogen Ion => NAD + Glycerol 3-phosphate; catalysed by Glycerol-3-phosphate dehydrogenase [NAD(+)], cytoplasmic (Gpd1)
2. Isotetracosanoyl-CoA + Glycerol 3-phosphate => Coenzyme A + LPA(i-24:0/0:0); catalysed by Glycerol-3-phosphate acyltransferase 1, mitochondrial (Gpam)
3. Transport: LPA(i-24:0/0:0) [Mitochondrial Outer Membrane] => LPA(i-24:0/0:0) [Endoplasmic Reticulum Membrane]
4. Isododecanoyl-CoA + LPA(i-24:0/0:0) => Coenzyme A + PA(i-24:0/i-12:0); catalysed by 1-acyl-sn-glycerol-3-phosphate acyltransferase beta (Agpat2)
5. Water + PA(i-24:0/i-12:0) => Phosphate + DG(i-24:0/i-12:0/0:0); catalysed by Phosphatidate phosphatase LPIN1 (Lpin1)
6. Isododecanoyl-CoA + DG(i-24:0/i-12:0/0:0) => Coenzyme A + TG(i-24:0/i-12:0/i-12:0); catalysed by Diacylglycerol O-acyltransferase 1 (Dgat1)

Linked pathways:
Glycolysis via Dihydroxyacetone phosphate

Proteins:
Diacylglycerol O-acyltransferase 1 (Dgat1, Q9Z2A7); Glycerol-3-phosphate acyltransferase 1, mitochondrial (Gpam, Q61586); Phosphatidate phosphatase LPIN1 (Lpin1, Q91ZP3); 1-acyl-sn-glycerol-3-phosphate acyltransferase beta (Agpat2, Q8K3K7); Glycerol-3-phosphate dehydrogenase [NAD(+)], cytoplasmic (Gpd1, P13707)

Metabolites:
Coenzyme A; DG(i-24:0/i-12:0/0:0); Dihydroxyacetone phosphate; Glycerol 3-phosphate; Hydrogen Ion; Isododecanoyl-CoA; Isotetracosanoyl-CoA; LPA(i-24:0/0:0); NAD; NADH; PA(i-24:0/i-12:0); Phosphate; TG(i-24:0/i-12:0/i-12:0); Water